Carbapenem biosynthesis - Clostridium botulinum E3
KEGG pathway cbt00332
Organism: Clostridium botulinum E3 (Prokaryotes > Bacteria > Clostridia > Clostridium)
The steps and any description are KEGG's general ones. This genome's genes are matched to them by orthology.
Class: Metabolism > Biosynthesis of other secondary metabolites

[Reactions]
L-Glutamate => L-Glutamyl 5-phosphate. ATP + L-Glutamate <=> ADP + L-Glutamyl 5-phosphate (R00239, EC 2.7.2.11). Catalysed by glutamate 5-kinase: proB (CLH_0046).
L-Glutamyl 5-phosphate => L-Glutamate 5-semialdehyde. L-Glutamate 5-semialdehyde + Orthophosphate + NADP+ <=> L-Glutamyl 5-phosphate + NADPH + H+ (R03313, EC 1.2.1.41). Catalysed by glutamate-5-semialdehyde dehydrogenase: proA (CLH_0047).
